One subsystem of AGORA2 Myroides odoratimimus CCUG 10230, a genome-scale metabolic model of Myroides odoratimimus CCUG 10230, version 2.01: 6 reactions and 8 genes.
Reactions are grouped by the subsystem they have in other AGORA2 strains.

reaction | equation | compartment | EC | gene rule | PMID
acyl-CoA dehydrogenase (butanoyl-CoA) | crotonoyl-CoA(4-) + H+ + NADH ⇌ Butanoyl-CoA + NAD+ | cytoplasm | 1.3.8.1 | HMPREF9712_RS13435 or HMPREF9712_RS07865 or HMPREF9712_RS15650 | -
R R butanediol dehydrogenase | R R 2 3 Butanediol + NAD+ ⇌ (R)-Acetoin + H+ + NADH | cytoplasm | 1.1.1.4 | HMPREF9712_RS13130 | -
Hydroxymethylglutaryl-CoA lyase | Hydroxymethylglutaryl-CoA → Acetoacetate + Acetyl-CoA | cytoplasm | 4.1.3.4 | HMPREF9712_RS12425 | -
acetoacetyl-CoA reductase reversible | Acetoacetyl-CoA + H+ + NADPH → (S)-3-hydroxybutanoyl-CoA(4-) + NADP+ | cytoplasm | - | HMPREF9712_RS10310 | -
(S,S)-Butane-2,3-diol:NAD+ oxidoreductase | (S,S)-2,3-Butanediol + NAD+ ⇌ (S)-Acetoin + H+ + NADH | cytoplasm | 1.1.1.76 | HMPREF9712_RS13130 | -
succinate-semialdehyde dehydrogenase (NAD), reversible | H2O + NAD+ + Succinic semialdehyde ⇌ 2 H+ + NADH + Succinate | cytoplasm | 1.2.1.16, 1.2.1.24 | HMPREF9712_RS12915 or HMPREF9712_RS01205 | -

Genes: HMPREF9712_RS13435, HMPREF9712_RS07865, HMPREF9712_RS15650, HMPREF9712_RS13130, HMPREF9712_RS12425, HMPREF9712_RS10310, HMPREF9712_RS12915, HMPREF9712_RS01205

Subsystem: Butanoate metabolism